Cardiolipin Biosynthesis CL(18:1(9Z)/18:0/20:4(5Z,8Z,11Z,14Z)/18:0) (SMP0094436, PW095457)

Organism: Rattus norvegicus
Category: Metabolic

Description:
Cardiolipin (CL) is an important component of the inner mitochondrial membrane where it constitutes about 20% of the total lipid composition. It is essential for the optimal function of numerous enzymes that are involved in mitochondrial energy metabolism (Wikipedia). Cardiolipin biosynthesis occurs mainly in the mitochondria, but there also exists an alternative synthesis route for CDP-diacylglycerol that takes place in the endoplasmic reticulum. This second route may supplement this pathway. All membrane-localized enzymes are coloured dark green in the image. First, dihydroxyacetone phosphate (or glycerone phosphate) from glycolysis is used by the cytosolic enzyme glycerol-3-phosphate dehydrogenase [NAD(+)] to synthesize sn-glycerol 3-phosphate. Second, the mitochondrial outer membrane enzyme glycerol-3-phosphate acyltransferase esterifies an acyl-group to the sn-1 position of sn-glycerol 3-phosphate to form 1-acyl-sn-glycerol 3-phosphate (lysophosphatidic acid or LPA). Third, the enzyme 1-acyl-sn-glycerol-3-phosphate acyltransferase converts LPA into phosphatidic acid (PA or 1,2-diacyl-sn-glycerol 3-phosphate) by esterifying an acyl-group to the sn-2 position of the glycerol backbone. PA is then transferred to the inner mitochondrial membrane to continue cardiolipin synthesis. Fourth, magnesium-dependent phosphatidate cytidylyltransferase catalyzes the conversion of PA into CDP-diacylglycerol. Fifth, CDP-diacylglycerol--glycerol-3-phosphate 3-phosphatidyltransferase synthesizes phosphatidylglycerophosphate (PGP). Sixth, phosphatidylglycerophosphatase and protein-tyrosine phosphatase dephosphorylates PGP to form phosphatidylglycerol (PG). Last, cardiolipin synthase catalyzes the synthesis of cardiolipin by transferring a phosphatidyl group from a second CDP-diacylglycerol to PG. It requires a divalent metal cation cofactor.

Reactions and transport:
1. NADH + Dihydroxyacetone phosphate + Hydrogen Ion => NAD + Glycerol 3-phosphate; catalyst: Glycerol-3-phosphate dehydrogenase [NAD(+)], cytoplasmic (Gpd1l)
2. Oleoyl-CoA + Glycerol 3-phosphate => Coenzyme A + LPA(18:1(9Z)/0:0); catalyst: Glycerol-3-phosphate acyltransferase 2, mitochondrial (Gpat2)
3. LPA(18:1(9Z)/0:0) + Stearoyl-CoA => Coenzyme A + PA(18:1(9Z)/18:0); catalyst: 1-acylglycerol-3-phosphate O-acyltransferase 1
4. Transport: PA(18:1(9Z)/18:0) [Mitochondrial Outer Membrane] => PA(18:1(9Z)/18:0) [Mitochondrial Inner Membrane]
5. Cytidine triphosphate + PA(18:1(9Z)/18:0) => CDP-DG(18:1(9Z)/18:0) + Pyrophosphate; catalyst: Phosphatidate cytidylyltransferase (Cds2); EC 2.7.7.41
6. CDP-DG(18:1(9Z)/18:0) + Glycerol 3-phosphate => Cytidine monophosphate + PGP(18:1(9Z)/18:0); catalyst: CDP-diacylglycerol--glycerol-3-phosphate 3-phosphatidyltransferase (Pgs1); EC 2.7.8.5
7. Water + PGP(18:1(9Z)/18:0) => PG(18:1(9Z)/18:0) + Phosphate; catalyst: Phosphatidylglycerophosphatase and protein-tyrosine phosphatase 1 (Ptpmt1)
8. CDP-DG(20:4(5Z,8Z,11Z,14Z)/18:0) + PG(18:1(9Z)/18:0) => Cytidine monophosphate + CL(18:1(9Z)/18:0/20:4(5Z,8Z,11Z,14Z)/18:0); catalyst: Cardiolipin synthase (CMP-forming) (Crls1)

Linked pathways:
Glycolysis via Dihydroxyacetone phosphate

Proteins:
Phosphatidate cytidylyltransferase (Cds2, G3V8W2); Phosphatidylglycerophosphatase and protein-tyrosine phosphatase 1 (Ptpmt1, G3V7B6); CDP-diacylglycerol--glycerol-3-phosphate 3-phosphatidyltransferase (Pgs1, D4A5W8); Cardiolipin synthase (CMP-forming) (Crls1, Q5U2V5); Glycerol-3-phosphate dehydrogenase [NAD(+)] (Gpd1l, D3ZAP9); Glycerol-3-phosphate acyltransferase 2, mitochondrial (Gpat2, D3ZI76); 1-acylglycerol-3-phosphate O-acyltransferase 1

Metabolites:
CDP-DG(18:1(9Z)/18:0); CDP-DG(20:4(5Z,8Z,11Z,14Z)/18:0); CL(18:1(9Z)/18:0/20:4(5Z,8Z,11Z,14Z)/18:0); Coenzyme A; Cytidine monophosphate; Cytidine triphosphate; Dihydroxyacetone phosphate; Glycerol 3-phosphate; Hydrogen Ion; LPA(18:1(9Z)/0:0); NAD; NADH; Oleoyl-CoA; PA(18:1(9Z)/18:0); PG(18:1(9Z)/18:0); PGP(18:1(9Z)/18:0); Phosphate; Pyrophosphate; Stearoyl-CoA; Water